Biosynthesis of nucleotide sugars - Cellvibrio sp. KY-GH-1
KEGG pathway ceg01250
Organism: Cellvibrio sp. KY-GH-1 (Prokaryotes > Bacteria > other Gammaproteobacteria > Cellvibrio)
Projected from a reference pathway through KEGG orthologs, so not all of it need apply to this organism.
Class: Pathway map

## UDP-MurNAc biosynthesis, Fru-6P => UDP-MurNAc (module M00995, complete in this genome)
Step 1: D-Fructose 6-phosphate => D-Glucosamine 6-phosphate. L-Glutamine + D-Fructose 6-phosphate <=> L-Glutamate + D-Glucosamine 6-phosphate (R00768, EC 2.6.1.16). Catalysed by glutamine---fructose-6-phosphate transaminase (isomerizing): glmS (D0C16_17075).
Step 2: D-Glucosamine 6-phosphate => alpha-D-Glucosamine 1-phosphate. alpha-D-Glucosamine 1-phosphate <=> D-Glucosamine 6-phosphate (R02060, EC 5.4.2.10). Catalysed by phosphoglucosamine mutase: D0C16_09340.
Step 3: alpha-D-Glucosamine 1-phosphate => N-Acetyl-alpha-D-glucosamine 1-phosphate. Acetyl-CoA + alpha-D-Glucosamine 1-phosphate <=> CoA + N-Acetyl-alpha-D-glucosamine 1-phosphate (R05332, EC 2.3.1.157). Catalysed by bifunctional UDP-N-acetylglucosamine pyrophosphorylase / glucosamine-1-phosphate N-acetyltransferase: glmU (D0C16_17045).
Step 4: N-Acetyl-alpha-D-glucosamine 1-phosphate => UDP-N-acetyl-alpha-D-glucosamine. UTP + N-Acetyl-alpha-D-glucosamine 1-phosphate <=> Diphosphate + UDP-N-acetyl-alpha-D-glucosamine (R00416, EC 2.7.7.23). Catalysed by bifunctional UDP-N-acetylglucosamine pyrophosphorylase / glucosamine-1-phosphate N-acetyltransferase: glmU.
Step 5: UDP-N-acetyl-alpha-D-glucosamine => UDP-N-acetyl-3-(1-carboxyvinyl)-D-glucosamine. Phosphoenolpyruvate + UDP-N-acetyl-alpha-D-glucosamine <=> UDP-N-acetyl-3-(1-carboxyvinyl)-D-glucosamine + Orthophosphate (R00660, EC 2.5.1.7). Catalysed by UDP-N-acetylglucosamine 1-carboxyvinyltransferase: murA (D0C16_09845).
Step 6: UDP-N-acetyl-3-(1-carboxyvinyl)-D-glucosamine => UDP-N-acetylmuramate. UDP-N-acetylmuramate + NAD+ <=> UDP-N-acetyl-3-(1-carboxyvinyl)-D-glucosamine + NADH + H+ (R03191, EC 1.3.1.98). Catalysed by UDP-N-acetylmuramate dehydrogenase: D0C16_05700. Alternatively: UDP-N-acetylmuramate + NADP+ <=> UDP-N-acetyl-3-(1-carboxyvinyl)-D-glucosamine + NADPH + H+ (R03192, EC 1.3.1.98). Catalysed by UDP-N-acetylmuramate dehydrogenase: D0C16_05700.

## CMP-KDO biosynthesis, ribulose-5P => CMP-KDO (module M00063, complete in this genome)
Step 1: D-Ribulose 5-phosphate => D-Arabinose 5-phosphate. D-Arabinose 5-phosphate <=> D-Ribulose 5-phosphate (R01530, EC 5.3.1.13). Catalysed by arabinose-5-phosphate isomerase: D0C16_09875.
Step 2: D-Arabinose 5-phosphate => 3-Deoxy-D-manno-octulosonate 8-phosphate. 3-Deoxy-D-manno-octulosonate 8-phosphate + Orthophosphate <=> Phosphoenolpyruvate + D-Arabinose 5-phosphate + H2O (R03254, EC 2.5.1.55). Catalysed by 2-dehydro-3-deoxyphosphooctonate aldolase (KDO 8-P synthase): D0C16_07065.
Step 3: 3-Deoxy-D-manno-octulosonate 8-phosphate => 3-Deoxy-D-manno-octulosonate. 3-Deoxy-D-manno-octulosonate 8-phosphate + H2O <=> 3-Deoxy-D-manno-octulosonate + Orthophosphate (R03350, EC 3.1.3.45). Catalysed by 3-deoxy-D-manno-octulosonate 8-phosphate phosphatase (KDO 8-P phosphatase): D0C16_09880.
Step 4: 3-Deoxy-D-manno-octulosonate => CMP-3-deoxy-D-manno-octulosonate. CTP + 3-Deoxy-D-manno-octulosonate <=> Diphosphate + CMP-3-deoxy-D-manno-octulosonate (R03351, EC 2.7.7.38). Catalysed by 3-deoxy-manno-octulosonate cytidylyltransferase (CMP-KDO synthetase): D0C16_05710.

## dTDP-L-Rha biosynthesis, Glc-1P => dTDP-L-Rha (module M00793, complete in this genome)
Step 1: D-Glucose 1-phosphate => dTDP-glucose. dTTP + D-Glucose 1-phosphate <=> Diphosphate + dTDP-glucose (R02328, EC 2.7.7.24). Catalysed by glucose-1-phosphate thymidylyltransferase: rfbA (D0C16_15855).
Step 2: dTDP-glucose => dTDP-4-oxo-6-deoxy-D-glucose. dTDP-glucose <=> dTDP-4-oxo-6-deoxy-D-glucose + H2O (R06513, EC 4.2.1.46). Catalysed by dTDP-glucose 4,6-dehydratase: rfbB (D0C16_15840).
Step 3: dTDP-4-oxo-6-deoxy-D-glucose <=> dTDP-4-dehydro-beta-L-rhamnose (R06514, EC 5.1.3.13). Catalysed by dTDP-4-dehydrorhamnose 3,5-epimerase: rfbC (D0C16_15850).
Step 4: dTDP-4-dehydro-beta-L-rhamnose => dTDP-L-rhamnose. dTDP-L-rhamnose + NADP+ <=> dTDP-4-dehydro-beta-L-rhamnose + NADPH + H+ (R02777, EC 1.1.1.133). Catalysed by dTDP-4-dehydrorhamnose reductase: rfbD (D0C16_15845), D0C16_19965.

## UDP-MurNAc biosynthesis, anhMurNAc => UDP-MurNAc (module M00996, complete in this genome)
Step 1: 1,6-Anhydro-N-acetyl-beta-muramate => N-Acetylmuramic acid 6-phosphate. ATP + 1,6-Anhydro-N-acetyl-beta-muramate + H2O <=> ADP + N-Acetylmuramic acid 6-phosphate (R12755, EC 2.7.1.170). Catalysed by anhydro-N-acetylmuramic acid kinase: D0C16_11800.
Step 2: N-Acetylmuramic acid 6-phosphate => N-Acetylmuramate. N-Acetylmuramic acid 6-phosphate + H2O <=> N-Acetylmuramate + Orthophosphate (R11785, EC 3.1.3.105). Catalysed by N-acetyl-D-muramate 6-phosphate phosphatase: D0C16_03190.
Step 3: N-Acetylmuramate => N-Acetylmuramic acid alpha-1-phosphate. N-Acetylmuramate + ATP <=> N-Acetylmuramic acid alpha-1-phosphate + ADP (R11024, EC 2.7.1.221). Catalysed by N-acetylmuramate 1-kinase: D0C16_11940.
Step 4: N-Acetylmuramic acid alpha-1-phosphate => UDP-N-acetylmuramate. N-Acetylmuramic acid alpha-1-phosphate + UTP <=> UDP-N-acetylmuramate + Diphosphate (R11025, EC 2.7.7.99). Catalysed by N-acetyl-alpha-D-muramate 1-phosphate uridylyltransferase: D0C16_11945.

## UDP-Glc biosynthesis, Glc => UDP-Glc (module M00549, complete in this genome)
Step 1: alpha-D-Glucose => alpha-D-Glucose 6-phosphate. ATP + alpha-D-Glucose <=> ADP + alpha-D-Glucose 6-phosphate (R01786, EC 2.7.1.2). Catalysed by glucokinase: glk (D0C16_05130).
Step 2: alpha-D-Glucose 6-phosphate => D-Glucose 1-phosphate. D-Glucose 1-phosphate <=> alpha-D-Glucose 6-phosphate (R00959, EC 5.4.2.2). Catalysed by phosphoglucomutase: D0C16_03100; phosphomannomutase / phosphoglucomutase: D0C16_16250.
Step 3: D-Glucose 1-phosphate => UDP-glucose. UTP + D-Glucose 1-phosphate <=> Diphosphate + UDP-glucose (R00289, EC 2.7.7.9). Catalysed by UTP--glucose-1-phosphate uridylyltransferase: galU (D0C16_03250).

## UDP-Gal biosynthesis, Gal => UDP-Gal (module M00554, complete in this genome)
Step 1: alpha-D-Galactose => alpha-D-Galactose 1-phosphate. ATP + alpha-D-Galactose <=> ADP + alpha-D-Galactose 1-phosphate (R01092, EC 2.7.1.6). Catalysed by galactokinase: D0C16_02255, D0C16_18390.
Step 2: alpha-D-Galactose 1-phosphate => UDP-alpha-D-galactose. UDP-glucose + alpha-D-Galactose 1-phosphate <=> D-Glucose 1-phosphate + UDP-alpha-D-galactose (R00955, EC 2.7.7.12). Catalysed by UDPglucose--hexose-1-phosphate uridylyltransferase: D0C16_02250, D0C16_18395.

## UDP-GlcA/GalA biosynthesis, UDP-Glc => UDP-GlcA => UDP-GalA (module M00999, complete in this genome)
Step 1: UDP-glucose => UDP-glucuronate. UDP-glucose + H2O + 2 NAD+ <=> UDP-glucuronate + 2 NADH + 2 H+ (R00286, EC 1.1.1.22). Catalysed by UDPglucose 6-dehydrogenase: D0C16_03260.
Step 2: UDP-glucuronate <=> UDP-D-galacturonate (R01385, EC 5.1.3.6). Catalysed by UDP-glucuronate 4-epimerase: D0C16_15765.

## ADP-LDmanHep biosynthesis, sedoheptulose-7P => ADP-LDmanHep (module M00064, partly present)
Step 1: Sedoheptulose 7-phosphate <=> D-glycero-beta-D-manno-Heptose 7-phosphate (R05645, EC 5.3.1.28). Catalysed by D-sedoheptulose 7-phosphate isomerase: D0C16_11640, gmhA (D0C16_15815).
Step 2: D-glycero-beta-D-manno-Heptose 7-phosphate => D-glycero-beta-D-manno-Heptose 1,7-bisphosphate. ATP + D-glycero-beta-D-manno-Heptose 7-phosphate <=> ADP + D-glycero-beta-D-manno-Heptose 1,7-bisphosphate (R05646, EC 2.7.1.167). Catalysed by D-beta-D-heptose 7-phosphate kinase / D-beta-D-heptose 1-phosphate adenosyltransferase: hldE (D0C16_14635).
Step 3: D-glycero-beta-D-manno-Heptose 1,7-bisphosphate => D-glycero-beta-D-manno-Heptose 1-phosphate. D-glycero-beta-D-manno-Heptose 1,7-bisphosphate + H2O <=> D-glycero-beta-D-manno-Heptose 1-phosphate + Orthophosphate (R05647, EC 3.1.3.82). Catalysed by D-glycero-D-manno-heptose 1,7-bisphosphate phosphatase: D0C16_16630.
Step 4: D-glycero-beta-D-manno-Heptose 1-phosphate => ADP-D-glycero-beta-D-manno-heptose. ATP + D-glycero-beta-D-manno-Heptose 1-phosphate <=> Diphosphate + ADP-D-glycero-beta-D-manno-heptose (R05644, EC 2.7.7.70). Catalysed by D-beta-D-heptose 7-phosphate kinase / D-beta-D-heptose 1-phosphate adenosyltransferase: hldE.
Step 5: ADP-D-glycero-beta-D-manno-heptose => ADP-L-glycero-beta-D-manno-heptose. Reaction R05176. No gene is listed for this step.

## CMP-Neu5Ac biosynthesis, bacteria, UDP-GlcNAc => CMP-Neu5Ac (module M00922, partly present)
Step 1: UDP-N-acetyl-alpha-D-glucosamine => N-Acetyl-D-mannosamine. UDP-N-acetyl-alpha-D-glucosamine + H2O <=> N-Acetyl-D-mannosamine + UDP (R00414, EC 3.2.1.183). Catalysed by UDP-N-acetylglucosamine 2-epimerase (hydrolysing): neuC (D0C16_04760).
Step 2: N-Acetyl-D-mannosamine => N-Acetylneuraminate. N-Acetylneuraminate + Orthophosphate <=> N-Acetyl-D-mannosamine + Phosphoenolpyruvate + H2O (R01804, EC 2.5.1.56). Catalysed by N-acetylneuraminate synthase: D0C16_04765.
Step 3: N-Acetylneuraminate <=> CMP-N-acetylneuraminate. Reaction R01117. No gene is listed for this step.

## GDP-DDmanHep biosynthesis, sedoheptulose-7P => GDP-DDmanHep (module M01028, partly present)
Step 1: Sedoheptulose 7-phosphate <=> D-glycero-alpha-D-manno-Heptose 7-phosphate (R09769, EC 5.3.1.28). Catalysed by D-sedoheptulose 7-phosphate isomerase: D0C16_11640, gmhA.
Step 2: D-glycero-alpha-D-manno-Heptose 7-phosphate => D-glycero-alpha-D-manno-Heptose 1,7-bisphosphate. Reaction R09770. No gene is listed for this step.
Step 3: D-glycero-alpha-D-manno-Heptose 1,7-bisphosphate => D-glycero-alpha-D-manno-Heptose 1-phosphate. D-glycero-alpha-D-manno-Heptose 1,7-bisphosphate + H2O <=> D-glycero-alpha-D-manno-Heptose 1-phosphate + Orthophosphate (R09771, EC 3.1.3.83). Catalysed by D-glycero-D-manno-heptose 1,7-bisphosphate phosphatase: D0C16_16630.
Step 4: D-glycero-alpha-D-manno-Heptose 1-phosphate => GDP-D-glycero-alpha-D-manno-heptose. Reaction R09772. No gene is listed for this step.

## UDP-GalNAcA biosynthesis, UDP-GlcNAc => UDP-GalNAcA (module M01036, partly present)
Step 1: UDP-N-acetyl-alpha-D-glucosamine => UDP-N-acetyl-2-amino-2-deoxy-D-glucuronate. UDP-N-acetyl-alpha-D-glucosamine + 2 NAD+ + H2O <=> UDP-N-acetyl-2-amino-2-deoxy-D-glucuronate + 2 NADH + 2 H+ (R00421, EC 1.1.1.136). Catalysed by UDP-N-acetyl-D-glucosamine/UDP-N-acetyl-D-galactosamine dehydrogenase: tviB (D0C16_15760).
Step 2: UDP-N-acetyl-2-amino-2-deoxy-D-glucuronate <=> UDP-N-acetyl-D-galactosaminuronic acid. Reaction R08706. No gene is listed for this step.
Step 3: From the substrate of step 1: UDP-N-acetyl-alpha-D-glucosamine <=> UDP-N-acetyl-D-galactosamine. Reaction R00418. No gene is listed for this step.
Step 4: UDP-N-acetyl-D-galactosamine => UDP-N-acetyl-D-galactosaminuronic acid. UDP-N-acetyl-D-galactosamine + 2 NAD+ + H2O <=> UDP-N-acetyl-D-galactosaminuronic acid + 2 NADH + 2 H+ (R06894, EC 1.1.1.-). Catalysed by UDP-N-acetyl-D-glucosamine/UDP-N-acetyl-D-galactosamine dehydrogenase: tviB.

## Further reactions
- UDP-N-acetyl-alpha-D-glucosamine => UDP-2-acetamido-4-dehydro-2,6-dideoxyglucose. UDP-N-acetyl-alpha-D-glucosamine <=> UDP-2-acetamido-4-dehydro-2,6-dideoxyglucose + H2O (R10266, EC 4.2.1.135). Catalysed by UDP-N-acetylglucosamine 4,6-dehydratase: D0C16_03275.
- N-Acetyl-D-mannosamine 6-phosphate => N-Acetylneuraminate 9-phosphate. N-Acetylneuraminate 9-phosphate + Orthophosphate <=> N-Acetyl-D-mannosamine 6-phosphate + Phosphoenolpyruvate + H2O (R04435, EC 2.5.1.56). Catalysed by N-acetylneuraminate synthase: D0C16_04765.
- D-Mannose 6-phosphate <=> D-Mannose 1-phosphate (R01818, EC 5.4.2.8). Catalysed by phosphomannomutase: D0C16_03245; phosphomannomutase / phosphoglucomutase: D0C16_16250.
- UDP-N-acetyl-alpha-D-glucosamine <=> UDP-N-acetyl-D-mannosamine (R00420, EC 5.1.3.14). Catalysed by UDP-N-acetylglucosamine 2-epimerase (non-hydrolysing): D0C16_04145.
- UDP-glucose <=> UDP-alpha-D-galactose (R00291, EC 5.1.3.2). Catalysed by UDP-glucose 4-epimerase: galE (D0C16_02280), galE (D0C16_12205).
- D-Glucose 1-phosphate => ADP-glucose. ATP + D-Glucose 1-phosphate <=> Diphosphate + ADP-glucose (R00948, EC 2.7.7.27). Catalysed by glucose-1-phosphate adenylyltransferase: glgC (D0C16_03745).
- GDP-mannose => GDP-D-mannuronate. GDP-mannose + H2O + 2 NAD+ <=> GDP-D-mannuronate + 2 NADH + 2 H+ (R00880, EC 1.1.1.132). Catalysed by GDP-mannose 6-dehydrogenase: D0C16_11005.
- alpha-D-Glucose 6-phosphate <=> D-Fructose 6-phosphate (R13199, EC 5.3.1.9). Catalysed by glucose-6-phosphate isomerase: D0C16_09010.
- N-Acetyl-D-glucosamine => N-Acetyl-alpha-D-glucosamine 1-phosphate. N-Acetyl-D-glucosamine + ATP <=> N-Acetyl-alpha-D-glucosamine 1-phosphate + ADP (R08968, EC 2.7.1.162, 2.7.1.-). Catalysed by N-acetylmuramate 1-kinase: D0C16_11940.
- D-Fructose => D-Fructose 6-phosphate. ATP + D-Fructose <=> ADP + D-Fructose 6-phosphate (R00760, EC 2.7.1.4). Catalysed by fructokinase: D0C16_22330, D0C16_23110.

## Modules complete in this genome
- CMP-KDO biosynthesis, ribulose-5P => CMP-KDO (M00063)
- UDP-Glc biosynthesis, Glc => UDP-Glc (M00549)
- UDP-Gal biosynthesis, Gal => UDP-Gal (M00554)
- dTDP-L-Rha biosynthesis, Glc-1P => dTDP-L-Rha (M00793)
- UDP-GlcNAc biosynthesis, prokaryotes, Fru-6P => UDP-GlcNAc (M00909)
- UDP-MurNAc biosynthesis, Fru-6P => UDP-MurNAc (M00995)
- UDP-GlcA/GalA biosynthesis, UDP-Glc => UDP-GlcA => UDP-GalA (M00999)
- UDP-MurNAc biosynthesis, anhMurNAc => UDP-MurNAc (M00996)
